Cardiolipin Biosynthesis CL(10:0/16:0/16:1(9Z)/18:0) (SMP0004404, PW005202)

Organism: Saccharomyces cerevisiae
Category: Metabolite Pathway / Metabolic

Summary:
The biosynthesis of cardiolipin (CL) begins in the endoplasmic reticulum. Glycerone phosphate interacts with an NADPH resulting in the release of NADP and glycerol 3-phosphate. Glycerol 3-phosphate reacts with glycerol-3-phosphate O-acyltransferase resulting in the release of 1-acyl-sn-glycerol 3-phosphate (lysophosphatidic acid or LysoPA). The resulting compound reacts with an acyl-CoA via lysophosphatidate acyltransferase, resulting in the release of a phosphatidic acid (PA or 1,2-diacyl-sn-glycerol 3-phosphate). Phosphatidic acid is transported to the mitochondrial outer membrane. Once in, it gets transported into the mitochondrial inner membrane. The phosphatidic acid reacts with cytidine triphosphate through a phosphatidate cytidyltransferase resulting in the release of a CDP-diacylglycerol (CDP-DG). The resulting compound reacts with a glycerol 3-phosphate through a CDP-diacylglycerol-glycerol-3-phosphate 3-phosphatidyltransferase resulting in the release of cytidine monophosphate and phosphatidylglycerophosphate (PGP). PGP reacts with phosphatidylglycerophosphatase GEP4 resulting in the release of phosphatidylglycerol (PG). PG reacts with a CDP-DG through a cardiolipin synthase resulting in the release of CL and cytidine monophosphate. Cardiolipin remodelling begins with the removal of an acyl chain to form 1-monolysocardiolipin (1-MLCL) via the lipase Cld1p. This is followed by the enzyme Taz1p transferring an acyl chain from a phospholipid (e.g. phosphatidylcholine) to reform cardiolipin.

Reactions:
1. Hydrogen Ion + Glycerone phosphate + NADPH => NADP + Glycerol 3-phosphate
2. (2E)-Hexadecenoyl-CoA + Glycerol 3-phosphate => Coenzyme A + 1-palmitoylglycerol 3-phosphate; catalysed by Glycerol-3-phosphate O-acyltransferase (GPT2, SCT1)
3. Palmityl-CoA + 1-palmitoylglycerol 3-phosphate => Coenzyme A + PA(10:0/16:0); catalysed by oleoyl-CoA: lysophosphatidate acyltransferase (LOA1, ALE1, TGL4, SLC1, TGL5)
4. Transport: PA(10:0/16:0) [Mitochondrial Outer Membrane] => PA(10:0/16:0) [Inner Membrane]; transporter: Ups1/Mdm35p heterodimer (UPS1, MDM35)
5. Transport: PA(10:0/16:0) [Endoplasmic Reticulum] => PA(10:0/16:0) [Mitochondrial Outer Membrane]; transporter: ERMES COMPLEX (MMM1, MDM12, MDM10, MDM34)
6. PA(10:0/16:0) + Cytidine triphosphate + Hydrogen Ion => CDP-DG(10:0/16:0) + Pyrophosphate; catalysed by Phosphatidate cytidylyltransferase (CDS1, TAM41); EC 2.7.7.41
7. CDP-DG(10:0/16:0) + Glycerol 3-phosphate => Cytidine monophosphate + PGP(16:0/16:0) + Hydrogen Ion; catalysed by CDP-diacylglycerol--glycerol-3-phosphate 3-phosphatidyltransferase (PGS1); EC 2.7.8.5
8. Water + PGP(16:0/16:0) => PG(16:0/16:0) + Phosphate; catalysed by Phosphatidylglycerophosphatase GEP4, mitochondrial (GEP4); EC 3.1.3.27
9. PG(16:0/16:0) + CDP-DG(16:1(9Z)/18:0) => Cytidine monophosphate + CL(10:0/16:0/16:1(9Z)/18:0) + Hydrogen Ion; catalysed by Cardiolipin synthase (CMP-forming) (CRD1); EC 2.7.8.41
10. CL(10:0/16:0/16:1(9Z)/18:0) => CL(10:0/16:0/16:1(9Z)/18:0) (the change is not specified)
11. CL(10:0/16:0/16:1(9Z)/18:0) => 1-MLCL(0:0/10:0/16:0/16:1(9Z)); catalysed by lipase Cldp1 (CENPK1137D_3078)
12. 1-MLCL(0:0/10:0/16:0/16:1(9Z)) => 2-MLCL(10:0/16:0/16:1(9Z)/0:0)
13. 2-MLCL(10:0/16:0/16:1(9Z)/0:0) => 2-MLCL(10:0/16:0/16:1(9Z)/0:0) (the change is not specified)
14. 2-MLCL(10:0/16:0/16:1(9Z)/0:0) => CL(10:0/16:0/16:1(9Z)/18:0); catalysed by transacylase Taz1p (CENPK1137D_1833)

Proteins:
Glycerol-3-phosphate O-acyltransferase 2 (GPT2, P36148); Glycerol-3-phosphate O-acyltransferase 1 (SCT1, P32784); acyl-CoA:lyso-phospholipid acyltransferase (ALE1, Q08548); Probable 1-acyl-sn-glycerol-3-phosphate acyltransferase (SLC1, P33333); Lipase 4 (TGL4, P36165); Lysophosphatidic acid:oleoyl-CoA acyltransferase 1 (LOA1, Q06508); Lipase 5 (TGL5, Q12043); CDP-diacylglycerol--glycerol-3-phosphate 3-phosphatidyltransferase (PGS1, P25578); Phosphatidate cytidylyltransferase, mitochondrial (TAM41, P53230); Phosphatidylglycerophosphatase GEP4, mitochondrial (GEP4, P38812); Protein UPS1, mitochondrial (UPS1, Q05776); Mitochondrial distribution and morphology protein 34 (MDM34, P53083); Phosphatidate cytidylyltransferase (CDS1, P38221); Mitochondrial distribution and morphology protein 35 (MDM35, O60200); Maintenance of mitochondrial morphology protein 1 (MMM1, P41800); Mitochondrial distribution and morphology protein 10 (MDM10, P18409); Mitochondrial distribution and morphology protein 12 (MDM12, Q92328); Cardiolipin synthase (CMP-forming) (CRD1, Q07560); lipase Cldp1 (CENPK1137D_3078, N1P9W4); transacylase Taz1p (CENPK1137D_1833, N1NWI7)

Metabolites:
(2E)-Hexadecenoyl-CoA; 1-MLCL(0:0/10:0/16:0/16:1(9Z)); 1-palmitoylglycerol 3-phosphate; 2-MLCL(10:0/16:0/16:1(9Z)/0:0); CDP-DG(10:0/16:0); CDP-DG(16:1(9Z)/18:0); CL(10:0/16:0/16:1(9Z)/18:0); Coenzyme A; Cytidine monophosphate; Cytidine triphosphate; Glycerol 3-phosphate; Glycerone phosphate; Hydrogen Ion; NADP; NADPH; PA(10:0/16:0); PG(16:0/16:0); PGP(16:0/16:0); Palmityl-CoA; Phosphate; Pyrophosphate; Water

References:
PMID 8196651, PMID 7961476, PMID 15210723, PMID 7476212, PMID 8789261, PMID 9169874, PMID 11544256, PMID 8196765, PMID 24374639, PMID 7608137, PMID 1332308, PMID 8972579, PMID 8203164